GCF_027695885.1 (pascalaldo/bigg_models_data): Folate biosynthesis
Organism: an organism or community that the file does not name
5 reactions and 1 gene.
The model file names no subsystems; reactions are grouped by the subsystem or pathway that their identifiers have in BiGG, VMH, KEGG or MetaCyc, so a group may be only a fragment of its pathway.

reaction | equation | compartment | EC | gene rule | PMID
Dihydrofolate:NAD+ oxidoreductase | Folate + H+ + Nicotinamide adenine dinucleotide - reduced => 7,8-Dihydrofolate + Nicotinamide adenine dinucleotide | cytosol | 1.5.1.3 | CLOINNGCF_027695885_06170 | -
Dihydroneopterin aldolase | Dihydroneopterin => 2 Amino 4 hydroxy 6 hydroxymethyl 7 8 dihydropteridine + Glycolaldehyde | cytosol | - | - | -
Dihydropteroate synthase | 2 Amino 4 hydroxy 6 hydroxymethyl 7 8 dihydropteridine + 4-Aminobenzoate => Dihydropteroate + H2O | cytosol | - | - | -
5,6,7,8-Tetrahydrofolate:NAD+ oxidoreductase | Folate + 2 H+ + 2 Nicotinamide adenine dinucleotide - reduced => 2 Nicotinamide adenine dinucleotide + 5,6,7,8-Tetrahydrofolate | cytosol | 1.5.1.3 | CLOINNGCF_027695885_06170 | -
5,6,7,8-Tetrahydrofolate:NADP+ oxidoreductase | Folate + 2 H+ + 2 Nicotinamide adenine dinucleotide phosphate - reduced => 2 Nicotinamide adenine dinucleotide phosphate + 5,6,7,8-Tetrahydrofolate | cytosol | 1.5.1.3 | CLOINNGCF_027695885_06170 | -